# Biosynthesis of nucleotide sugars - Pseudomonas tructae
KEGG pathway ptk01250
Organism: Pseudomonas tructae (Prokaryotes > Bacteria > other Gammaproteobacteria > Pseudomonas)
Genes are placed on KEGG's reference pathway by orthology. The organism may not use every step.
Class: Pathway map

UDP-MurNAc biosynthesis, Fru-6P => UDP-MurNAc (module M00995, complete in this genome):
1) D-Fructose 6-phosphate => D-Glucosamine 6-phosphate. L-Glutamine + D-Fructose 6-phosphate <=> L-Glutamate + D-Glucosamine 6-phosphate (R00768, EC 2.6.1.16). Catalysed by glutamine---fructose-6-phosphate transaminase (isomerizing): glmS (EXN22_01480), EXN22_06875.
2) D-Glucosamine 6-phosphate => alpha-D-Glucosamine 1-phosphate. alpha-D-Glucosamine 1-phosphate <=> D-Glucosamine 6-phosphate (R02060, EC 5.4.2.10). Catalysed by phosphoglucosamine mutase: EXN22_23860.
3) alpha-D-Glucosamine 1-phosphate => N-Acetyl-alpha-D-glucosamine 1-phosphate. Acetyl-CoA + alpha-D-Glucosamine 1-phosphate <=> CoA + N-Acetyl-alpha-D-glucosamine 1-phosphate (R05332, EC 2.3.1.157). Catalysed by bifunctional UDP-N-acetylglucosamine pyrophosphorylase / glucosamine-1-phosphate N-acetyltransferase: glmU (EXN22_01490).
4) N-Acetyl-alpha-D-glucosamine 1-phosphate => UDP-N-acetyl-alpha-D-glucosamine. UTP + N-Acetyl-alpha-D-glucosamine 1-phosphate <=> Diphosphate + UDP-N-acetyl-alpha-D-glucosamine (R00416, EC 2.7.7.23). Catalysed by bifunctional UDP-N-acetylglucosamine pyrophosphorylase / glucosamine-1-phosphate N-acetyltransferase: glmU.
5) UDP-N-acetyl-alpha-D-glucosamine => UDP-N-acetyl-3-(1-carboxyvinyl)-D-glucosamine. Phosphoenolpyruvate + UDP-N-acetyl-alpha-D-glucosamine <=> UDP-N-acetyl-3-(1-carboxyvinyl)-D-glucosamine + Orthophosphate (R00660, EC 2.5.1.7). Catalysed by UDP-N-acetylglucosamine 1-carboxyvinyltransferase: murA (EXN22_06500).
6) UDP-N-acetyl-3-(1-carboxyvinyl)-D-glucosamine => UDP-N-acetylmuramate. UDP-N-acetylmuramate + NAD+ <=> UDP-N-acetyl-3-(1-carboxyvinyl)-D-glucosamine + NADH + H+ (R03191, EC 1.3.1.98). Catalysed by UDP-N-acetylmuramate dehydrogenase: EXN22_19845. Alternatively: UDP-N-acetylmuramate + NADP+ <=> UDP-N-acetyl-3-(1-carboxyvinyl)-D-glucosamine + NADPH + H+ (R03192, EC 1.3.1.98). Catalysed by UDP-N-acetylmuramate dehydrogenase: EXN22_19845.

ADP-LDmanHep biosynthesis, sedoheptulose-7P => ADP-LDmanHep (module M00064, complete in this genome):
1) Sedoheptulose 7-phosphate <=> D-glycero-beta-D-manno-Heptose 7-phosphate (R05645, EC 5.3.1.28). Catalysed by D-sedoheptulose 7-phosphate isomerase: EXN22_22720.
2) D-glycero-beta-D-manno-Heptose 7-phosphate => D-glycero-beta-D-manno-Heptose 1,7-bisphosphate. ATP + D-glycero-beta-D-manno-Heptose 7-phosphate <=> ADP + D-glycero-beta-D-manno-Heptose 1,7-bisphosphate (R05646, EC 2.7.1.167). Catalysed by D-beta-D-heptose 7-phosphate kinase / D-beta-D-heptose 1-phosphate adenosyltransferase: hldE (EXN22_03805).
3) D-glycero-beta-D-manno-Heptose 1,7-bisphosphate => D-glycero-beta-D-manno-Heptose 1-phosphate. D-glycero-beta-D-manno-Heptose 1,7-bisphosphate + H2O <=> D-glycero-beta-D-manno-Heptose 1-phosphate + Orthophosphate (R05647, EC 3.1.3.82). Catalysed by D-glycero-D-manno-heptose 1,7-bisphosphate phosphatase: gmhB (EXN22_01645).
4) D-glycero-beta-D-manno-Heptose 1-phosphate => ADP-D-glycero-beta-D-manno-heptose. ATP + D-glycero-beta-D-manno-Heptose 1-phosphate <=> Diphosphate + ADP-D-glycero-beta-D-manno-heptose (R05644, EC 2.7.7.70). Catalysed by D-beta-D-heptose 7-phosphate kinase / D-beta-D-heptose 1-phosphate adenosyltransferase: hldE.
5) ADP-D-glycero-beta-D-manno-heptose <=> ADP-L-glycero-beta-D-manno-heptose (R05176, EC 5.1.3.20). Catalysed by ADP-L-glycero-D-manno-heptose 6-epimerase: rfaD (EXN22_25950).

CMP-KDO biosynthesis, ribulose-5P => CMP-KDO (module M00063, complete in this genome):
1) D-Ribulose 5-phosphate => D-Arabinose 5-phosphate. D-Arabinose 5-phosphate <=> D-Ribulose 5-phosphate (R01530, EC 5.3.1.13). Catalysed by arabinose-5-phosphate isomerase: EXN22_06465.
2) D-Arabinose 5-phosphate => 3-Deoxy-D-manno-octulosonate 8-phosphate. 3-Deoxy-D-manno-octulosonate 8-phosphate + Orthophosphate <=> Phosphoenolpyruvate + D-Arabinose 5-phosphate + H2O (R03254, EC 2.5.1.55). Catalysed by 2-dehydro-3-deoxyphosphooctonate aldolase (KDO 8-P synthase): kdsA (EXN22_07505).
3) 3-Deoxy-D-manno-octulosonate 8-phosphate => 3-Deoxy-D-manno-octulosonate. 3-Deoxy-D-manno-octulosonate 8-phosphate + H2O <=> 3-Deoxy-D-manno-octulosonate + Orthophosphate (R03350, EC 3.1.3.45). Catalysed by 3-deoxy-D-manno-octulosonate 8-phosphate phosphatase (KDO 8-P phosphatase): EXN22_06460.
4) 3-Deoxy-D-manno-octulosonate => CMP-3-deoxy-D-manno-octulosonate. CTP + 3-Deoxy-D-manno-octulosonate <=> Diphosphate + CMP-3-deoxy-D-manno-octulosonate (R03351, EC 2.7.7.38). Catalysed by 3-deoxy-manno-octulosonate cytidylyltransferase (CMP-KDO synthetase): EXN22_19855.

dTDP-L-Rha biosynthesis, Glc-1P => dTDP-L-Rha (module M00793, complete in this genome):
1) D-Glucose 1-phosphate => dTDP-glucose. dTTP + D-Glucose 1-phosphate <=> Diphosphate + dTDP-glucose (R02328, EC 2.7.7.24). Catalysed by glucose-1-phosphate thymidylyltransferase: rfbA (EXN22_00015).
2) dTDP-glucose => dTDP-4-oxo-6-deoxy-D-glucose. dTDP-glucose <=> dTDP-4-oxo-6-deoxy-D-glucose + H2O (R06513, EC 4.2.1.46). Catalysed by dTDP-glucose 4,6-dehydratase: rfbB (EXN22_00010), EXN22_02355.
3) dTDP-4-oxo-6-deoxy-D-glucose <=> dTDP-4-dehydro-beta-L-rhamnose (R06514, EC 5.1.3.13). Catalysed by dTDP-4-dehydrorhamnose 3,5-epimerase: rfbC (EXN22_20395).
4) dTDP-4-dehydro-beta-L-rhamnose => dTDP-L-rhamnose. dTDP-L-rhamnose + NADP+ <=> dTDP-4-dehydro-beta-L-rhamnose + NADPH + H+ (R02777, EC 1.1.1.133). Catalysed by dTDP-4-dehydrorhamnose reductase: rfbD (EXN22_00020), EXN22_24615.

UDP-MurNAc biosynthesis, anhMurNAc => UDP-MurNAc (module M00996, complete in this genome):
1) 1,6-Anhydro-N-acetyl-beta-muramate => N-Acetylmuramic acid 6-phosphate. ATP + 1,6-Anhydro-N-acetyl-beta-muramate + H2O <=> ADP + N-Acetylmuramic acid 6-phosphate (R12755, EC 2.7.1.170). Catalysed by anhydro-N-acetylmuramic acid kinase: EXN22_25005.
2) N-Acetylmuramic acid 6-phosphate => N-Acetylmuramate. N-Acetylmuramic acid 6-phosphate + H2O <=> N-Acetylmuramate + Orthophosphate (R11785, EC 3.1.3.105). Catalysed by N-acetyl-D-muramate 6-phosphate phosphatase: mupP (EXN22_20465).
3) N-Acetylmuramate => N-Acetylmuramic acid alpha-1-phosphate. N-Acetylmuramate + ATP <=> N-Acetylmuramic acid alpha-1-phosphate + ADP (R11024, EC 2.7.1.221). Catalysed by N-acetylmuramate 1-kinase: EXN22_25155.
4) N-Acetylmuramic acid alpha-1-phosphate => UDP-N-acetylmuramate. N-Acetylmuramic acid alpha-1-phosphate + UTP <=> UDP-N-acetylmuramate + Diphosphate (R11025, EC 2.7.7.99). Catalysed by N-acetyl-alpha-D-muramate 1-phosphate uridylyltransferase: EXN22_25150.

UDP-Glc biosynthesis, Glc => UDP-Glc (module M00549, complete in this genome):
1) alpha-D-Glucose => alpha-D-Glucose 6-phosphate. ATP + alpha-D-Glucose <=> ADP + alpha-D-Glucose 6-phosphate (R01786, EC 2.7.1.2). Catalysed by glucokinase: EXN22_06700.
2) alpha-D-Glucose 6-phosphate => D-Glucose 1-phosphate. D-Glucose 1-phosphate <=> alpha-D-Glucose 6-phosphate (R00959, EC 5.4.2.2). Catalysed by phosphoglucomutase: EXN22_13265; phosphomannomutase / phosphoglucomutase: EXN22_00895.
3) D-Glucose 1-phosphate => UDP-glucose. UTP + D-Glucose 1-phosphate <=> Diphosphate + UDP-glucose (R00289, EC 2.7.7.9). Catalysed by UTP--glucose-1-phosphate uridylyltransferase: galU (EXN22_15935).

GDP-Man biosynthesis, Fru-6P => GDP-Man (module M01000, complete in this genome):
1) D-Fructose 6-phosphate <=> D-Mannose 6-phosphate. D-Mannose 6-phosphate <=> D-Fructose 6-phosphate (R00772, EC 5.3.1.8). Catalysed by mannose-1-phosphate guanylyltransferase / mannose-6-phosphate isomerase: EXN22_18975, EXN22_23010.
2) D-Mannose 6-phosphate <=> D-Mannose 1-phosphate (R01818, EC 5.4.2.8). Catalysed by phosphomannomutase / phosphoglucomutase: EXN22_00895.
3) D-Mannose 1-phosphate => GDP-mannose. GTP + D-Mannose 1-phosphate <=> Diphosphate + GDP-mannose (R00885, EC 2.7.7.13). Catalysed by mannose-1-phosphate guanylyltransferase / mannose-6-phosphate isomerase: EXN22_18975, EXN22_23010.

UDP-GlcA/GalA biosynthesis, UDP-Glc => UDP-GlcA => UDP-GalA (module M00999, complete in this genome):
1) UDP-glucose => UDP-glucuronate. UDP-glucose + H2O + 2 NAD+ <=> UDP-glucuronate + 2 NADH + 2 H+ (R00286, EC 1.1.1.22). Catalysed by UDPglucose 6-dehydrogenase: EXN22_14960.
2) UDP-glucuronate <=> UDP-D-galacturonate (R01385, EC 5.1.3.6). Catalysed by UDP-glucuronate 4-epimerase: EXN22_14965.

GDP-DDmanHep biosynthesis, sedoheptulose-7P => GDP-DDmanHep (module M01028, partly present):
1) Sedoheptulose 7-phosphate <=> D-glycero-alpha-D-manno-Heptose 7-phosphate (R09769, EC 5.3.1.28). Catalysed by D-sedoheptulose 7-phosphate isomerase: EXN22_22720.
2) D-glycero-alpha-D-manno-Heptose 7-phosphate => D-glycero-alpha-D-manno-Heptose 1,7-bisphosphate. Reaction R09770. No gene is listed for this step.
3) D-glycero-alpha-D-manno-Heptose 1,7-bisphosphate => D-glycero-alpha-D-manno-Heptose 1-phosphate. D-glycero-alpha-D-manno-Heptose 1,7-bisphosphate + H2O <=> D-glycero-alpha-D-manno-Heptose 1-phosphate + Orthophosphate (R09771, EC 3.1.3.83). Catalysed by D-glycero-D-manno-heptose 1,7-bisphosphate phosphatase: gmhB.
4) D-glycero-alpha-D-manno-Heptose 1-phosphate => GDP-D-glycero-alpha-D-manno-heptose. Reaction R09772. No gene is listed for this step.

Further reactions:
* UDP-N-acetyl-alpha-D-glucosamine => UDP-2-acetamido-4-dehydro-2,6-dideoxyglucose. UDP-N-acetyl-alpha-D-glucosamine <=> UDP-2-acetamido-4-dehydro-2,6-dideoxyglucose + H2O (R10266, EC 4.2.1.135). Catalysed by UDP-N-acetylglucosamine 4,6-dehydratase: EXN22_20330.
* CDP-4-dehydro-6-deoxy-D-glucose => CDP-4-dehydro-3,6-dideoxy-D-glucose. CDP-4-dehydro-3,6-dideoxy-D-glucose + NAD+ + H2O <=> CDP-4-dehydro-6-deoxy-D-glucose + NADH + H+ (R03391, EC 1.17.1.1). Catalysed by CDP-4-dehydro-6-deoxyglucose reductase, E3: EXN22_00475.
* CDP-4-dehydro-6-deoxy-D-glucose => CDP-4-dehydro-3,6-dideoxy-D-glucose. CDP-4-dehydro-3,6-dideoxy-D-glucose + NADP+ + H2O <=> CDP-4-dehydro-6-deoxy-D-glucose + NADPH + H+ (R03392, EC 1.17.1.1). Catalysed by CDP-4-dehydro-6-deoxyglucose reductase, E3: EXN22_00475.
* UDP-N-acetyl-alpha-D-glucosamine <=> UDP-N-acetyl-D-mannosamine (R00420, EC 5.1.3.14). Catalysed by UDP-N-acetylglucosamine 2-epimerase (non-hydrolysing): EXN22_13400.
* UDP-glucose <=> UDP-alpha-D-galactose (R00291, EC 5.1.3.2). Catalysed by UDP-glucose 4-epimerase: EXN22_24610.
* GDP-mannose => GDP-D-mannuronate. GDP-mannose + H2O + 2 NAD+ <=> GDP-D-mannuronate + 2 NADH + 2 H+ (R00880, EC 1.1.1.132). Catalysed by GDP-mannose 6-dehydrogenase: EXN22_12380, EXN22_22955.
* dTDP-6-deoxy-beta-L-talose <=> dTDP-L-rhamnose (R10279, EC 5.1.3.25). Catalysed by dTDP-L-rhamnose 4-epimerase: EXN22_20350.
* alpha-D-Glucose 6-phosphate <=> D-Fructose 6-phosphate (R13199, EC 5.3.1.9). Catalysed by glucose-6-phosphate isomerase: EXN22_23770.
* N-Acetyl-D-glucosamine => N-Acetyl-alpha-D-glucosamine 1-phosphate. N-Acetyl-D-glucosamine + ATP <=> N-Acetyl-alpha-D-glucosamine 1-phosphate + ADP (R08968, EC 2.7.1.162, 2.7.1.-). Catalysed by N-acetylmuramate 1-kinase: EXN22_25155.

Modules complete in this genome:
* CMP-KDO biosynthesis, ribulose-5P => CMP-KDO (M00063)
* ADP-LDmanHep biosynthesis, sedoheptulose-7P => ADP-LDmanHep (M00064)
* UDP-Glc biosynthesis, Glc => UDP-Glc (M00549)
* dTDP-L-Rha biosynthesis, Glc-1P => dTDP-L-Rha (M00793)
* UDP-GlcNAc biosynthesis, prokaryotes, Fru-6P => UDP-GlcNAc (M00909)
* UDP-MurNAc biosynthesis, Fru-6P => UDP-MurNAc (M00995)
* UDP-GlcA/GalA biosynthesis, UDP-Glc => UDP-GlcA => UDP-GalA (M00999)
* UDP-MurNAc biosynthesis, anhMurNAc => UDP-MurNAc (M00996)
* GDP-Man biosynthesis, Fru-6P => GDP-Man (M01000)
